Cardiolipin Biosynthesis CL(i-12:0/13:0/i-21:0/24:0) (SMP0228293)

Organism: Homo sapiens
Category: Metabolite Pathway / Metabolic

Summary
Cardiolipin (CL) is an important component of the inner mitochondrial membrane where it constitutes about 20% of the total lipid composition. It is essential for the optimal function of numerous enzymes that are involved in mitochondrial energy metabolism (Wikipedia). Cardiolipin biosynthesis occurs mainly in the mitochondria, but there also exists an alternative synthesis route for CDP-diacylglycerol that takes place in the endoplasmic reticulum. This second route may supplement this pathway. All membrane-localized enzymes are coloured dark green in the image. First, dihydroxyacetone phosphate (or glycerone phosphate) from glycolysis is used by the cytosolic enzyme glycerol-3-phosphate dehydrogenase [NAD(+)] to synthesize sn-glycerol 3-phosphate. Second, the mitochondrial outer membrane enzyme glycerol-3-phosphate acyltransferase esterifies an acyl-group to the sn-1 position of sn-glycerol 3-phosphate to form 1-acyl-sn-glycerol 3-phosphate (lysophosphatidic acid or LPA). Third, the enzyme 1-acyl-sn-glycerol-3-phosphate acyltransferase converts LPA into phosphatidic acid (PA or 1,2-diacyl-sn-glycerol 3-phosphate) by esterifying an acyl-group to the sn-2 position of the glycerol backbone. PA is then transferred to the inner mitochondrial membrane to continue cardiolipin synthesis. Fourth, magnesium-dependent phosphatidate cytidylyltransferase catalyzes the conversion of PA into CDP-diacylglycerol. Fifth, CDP-diacylglycerol--glycerol-3-phosphate 3-phosphatidyltransferase synthesizes phosphatidylglycerophosphate (PGP). Sixth, phosphatidylglycerophosphatase and protein-tyrosine phosphatase dephosphorylates PGP to form phosphatidylglycerol (PG). Last, cardiolipin synthase catalyzes the synthesis of cardiolipin by transferring a phosphatidyl group from a second CDP-diacylglycerol to PG. It requires a divalent metal cation cofactor.

Reactions among these elements
1. Dihydroxyacetone phosphate + NADH => Glycerol 3-phosphate + NAD; enzyme: Glycerol-3-phosphate dehydrogenase [NAD(+)], cytoplasmic (GPD1)
2. Isododecanoyl-CoA + Glycerol 3-phosphate => Coenzyme A + LysoPA(i-12:0/0:0); enzyme: Glycerol-3-phosphate acyltransferase (GPAM)

Proteins
Glycerol-3-phosphate dehydrogenase [NAD(+)], cytoplasmic (GPD1, P21695); 1-Acyl-sn-glycerol-3-phosphate acyltransferase epsilon (AGPAT5, Q9NUQ2); Phosphatidate cytidylyltransferase 2 (CDS2, O95674); CDP-diacylglycerol--glycerol-3-phosphate 3-phosphatidyltransferase, mitochondrial (PGS1, Q32NB8); Phosphatidylglycerophosphatase and protein-tyrosine phosphatase 1 (PTPMT1, Q8WUK0); Cardiolipin synthase (CRLS1, Q9UJA2); Glycerol-3-phosphate acyltransferase

Genes in the diagram
GPAM

Metabolites
Coenzyme A; Cytidine monophosphate; Cytidine triphosphate; Dihydroxyacetone phosphate; Glycerol 3-phosphate; Hydrogen Ion; Isododecanoyl-CoA; LysoPA(i-12:0/0:0); NAD; NADH; PG(16:0/16:0); Phosphate; Pyrophosphate; Tridecanoyl-CoA; Water

References
PMID 16678169, PMID 21173190, PMID 22409430, PMID 16460752, PMID 24549054, PMID 7772607, PMID 14702039, PMID 17974005